GCF_018458805.1 (pascalaldo/bigg_models_data): Tyrosine, Tryptophan, and Phenylalanine Metabolism
Organism: an organism or community that the file does not name
19 reactions and 24 genes.
The model file names no subsystems; reactions are grouped by the subsystem or pathway that their identifiers have in BiGG, VMH, KEGG or MetaCyc, so a group may be only a fragment of its pathway.

- D-Erythrose 4-phosphate + H2O + Phosphoenolpyruvate → 2-Dehydro-3-deoxy-D-arabino-heptonate 7-phosphate + Phosphate in the cytosol. 3-deoxy-D-arabino-heptulosonate 7-phosphate synthetase (EC 2.5.1.54), encoded by CLOINNGCF_018458805_06495. Rhea 14717, 14718; KEGG R01826; MetaNetX MNXR97218.
- 2-Dehydro-3-deoxy-D-arabino-heptonate 7-phosphate → 3-Dehydroquinate + Phosphate in the cytosol. 3-dehydroquinate synthase (EC 4.2.3.4), encoded by CLOINNGCF_018458805_10655 or CLOINNGCF_018458805_18345. Rhea 21968, 21969; KEGG R03083; MetaNetX MNXR97447.
- 3-Dehydroquinate → 3-Dehydroshikimate + H2O in the cytosol. 3-dehydroquinate dehydratase, irreversible (EC 4.2.1.10), encoded by CLOINNGCF_018458805_01985 or CLOINNGCF_018458805_06450 or CLOINNGCF_018458805_12805. Rhea 21096, 21097; KEGG R03084; MetaNetX MNXR97449.
- 3-Dehydroshikimate + H+ + NADPH ⇌ NADP+ + Shikimate in the cytosol. Shikimate dehydrogenase (EC 1.1.1.25, 1.1.1.282), encoded by CLOINNGCF_018458805_06475 or CLOINNGCF_018458805_06490. Rhea 17737, 17738; KEGG R02413; MetaNetX MNXR104378.
- ATP + Shikimate → ADP + H+ + Shikimate 5-phosphate in the cytosol. Shikimate kinase (EC 2.7.1.71), encoded by CLOINNGCF_018458805_18345. Rhea 13121, 13122; KEGG R02412; MetaNetX MNXR104379.
- Phosphoenolpyruvate + Shikimate 5-phosphate ⇌ 5-O-(1-Carboxyvinyl)-3-phosphoshikimate + Phosphate in the cytosol. 3-phosphoshikimate 1-carboxyvinyltransferase (EC 2.5.1.19), encoded by CLOINNGCF_018458805_10670. Rhea 21256, 21257; KEGG R03460; MetaNetX MNXR103226.
- 5-O-(1-Carboxyvinyl)-3-phosphoshikimate → Chorismate + Phosphate in the cytosol. Chorismate synthase (EC 4.2.3.5), encoded by CLOINNGCF_018458805_10660. Rhea 21020, 21021; KEGG R01714; MetaNetX MNXR96709.
- Chorismate + L-Glutamine → Anthranilate + L-Glutamate + H+ + Pyruvate in the cytosol. Anthranilate synthase (EC 4.1.3.27), encoded by CLOINNGCF_018458805_14240 or (CLOINNGCF_018458805_14240 and CLOINNGCF_018458805_14245). Rhea 21732, 21733; KEGG R00986; MetaNetX MNXR95843.
- Anthranilate + 5-Phospho-alpha-D-ribose 1-diphosphate → Diphosphate + N-(5-Phospho-D-ribosyl)anthranilate in the cytosol. Anthranilate phosphoribosyltransferase (EC 2.4.2.18), encoded by CLOINNGCF_018458805_14235 or CLOINNGCF_018458805_14240. Rhea 11768, 11769; KEGG R01073; MetaNetX MNXR95842.
- N-(5-Phospho-D-ribosyl)anthranilate → 1-(2-Carboxyphenylamino)-1-deoxy-D-ribulose 5-phosphate in the cytosol. Phosphoribosylanthranilate isomerase (irreversible) (EC 5.3.1.24), encoded by CLOINNGCF_018458805_14225. Rhea 21540, 21541; KEGG R03509; MetaNetX MNXR103156.
- 1-(2-Carboxyphenylamino)-1-deoxy-D-ribulose 5-phosphate + H+ → C'-(3-Indolyl)-glycerol 3-phosphate + CO2 + H2O in the cytosol. Indole-3-glycerol-phosphate synthase (EC 4.1.1.48), encoded by CLOINNGCF_018458805_14230. Rhea 23476, 23477; KEGG R03508; MetaNetX MNXR100814.
- C'-(3-Indolyl)-glycerol 3-phosphate + L-Serine → Glyceraldehyde 3-phosphate + H2O + L-Tryptophan in the cytosol. Tryptophan synthase (indoleglycerol phosphate) (EC 4.2.1.20), encoded by CLOINNGCF_018458805_14220 or (CLOINNGCF_018458805_14215 and CLOINNGCF_018458805_14220). Rhea 10532, 10533; KEGG R02722; MetaNetX MNXR104343.
- C'-(3-Indolyl)-glycerol 3-phosphate → Glyceraldehyde 3-phosphate + Indole in the cytosol. Tryptophan synthase (indoleglycerol phosphate) (EC 4.1.2.8, 4.2.1.20), encoded by CLOINNGCF_018458805_14215 or CLOINNGCF_018458805_14220. Rhea 14081, 14082; KEGG R02340; MetaNetX MNXR99889.
- Indole + L-Serine → H2O + L-Tryptophan in the cytosol. Tryptophan synthase (indole) (EC 4.2.1.122, 4.2.1.20), encoded by CLOINNGCF_018458805_14220. Rhea 26434, 26435; KEGG R00674; MetaNetX MNXR104946.
- 2-Oxoglutarate + L-Phenylalanine ⇌ L-Glutamate + Phenylpyruvate in the cytosol. Phenylalanine transaminase (EC 2.6.1.1, 2.6.1.5, 2.6.1.57, 2.6.1.9), encoded by CLOINNGCF_018458805_07570 or CLOINNGCF_018458805_16625 or CLOINNGCF_018458805_20315 or CLOINNGCF_018458805_20325. Rhea 25152, 25153; KEGG R00694; MetaNetX MNXR126234.
- 2-Oxoglutarate + L-Tyrosine ⇌ 3-(4-Hydroxyphenyl)pyruvate + L-Glutamate in the cytosol. Tyrosine transaminase (EC 2.6.1.1, 2.6.1.5, 2.6.1.57, 2.6.1.9), encoded by CLOINNGCF_018458805_07570 or CLOINNGCF_018458805_16625 or CLOINNGCF_018458805_20315 or CLOINNGCF_018458805_20325. Rhea 15093, 15094; KEGG R00734; MetaNetX MNXR105000.
- Chorismate → Prephenate in the cytosol. Chorismate mutase (EC 5.4.99.5), encoded by CLOINNGCF_018458805_06495 or CLOINNGCF_018458805_10650 or CLOINNGCF_018458805_15665. Rhea 13897, 13898; KEGG R01715; MetaNetX MNXR96708.
- NAD+ + Prephenate → 3-(4-Hydroxyphenyl)pyruvate + CO2 + NADH in the cytosol. Prephenate dehydrogenase (EC 1.3.1.12), encoded by CLOINNGCF_018458805_10675. Rhea 13869, 13870; KEGG R01728; MetaNetX MNXR103121.
- H+ + Prephenate → CO2 + H2O + Phenylpyruvate in the cytosol. Prephenate dehydratase (EC 4.2.1.51, 4.2.1.91), encoded by CLOINNGCF_018458805_10650. Rhea 21648, 21649; KEGG R01373; MetaNetX MNXR126086.

Genes: CLOINNGCF_018458805_14235, CLOINNGCF_018458805_14240, CLOINNGCF_018458805_14245, CLOINNGCF_018458805_06495, CLOINNGCF_018458805_10650, CLOINNGCF_018458805_15665, CLOINNGCF_018458805_10660, CLOINNGCF_018458805_10655, CLOINNGCF_018458805_18345, CLOINNGCF_018458805_01985, CLOINNGCF_018458805_06450, CLOINNGCF_018458805_12805, CLOINNGCF_018458805_14230, CLOINNGCF_018458805_07570, CLOINNGCF_018458805_16625, CLOINNGCF_018458805_20315, CLOINNGCF_018458805_20325, CLOINNGCF_018458805_10675, CLOINNGCF_018458805_14225, CLOINNGCF_018458805_10670, CLOINNGCF_018458805_06475, CLOINNGCF_018458805_06490, CLOINNGCF_018458805_14220, CLOINNGCF_018458805_14215